Glycine, serine, alanine, and threonine metabolism in Salmonella enterica subsp enterica serovar Enteritidis str SE10
Subsystem of AGORA2 Salmonella enterica subsp enterica serovar Enteritidis str SE10, a genome-scale metabolic model of Salmonella enterica subsp enterica serovar Enteritidis str SE10, version 2.01. It holds 21 reactions and 40 genes.

1. Aminoacetone:Oxygen Oxidoreductase (Deaminating) (Flavin-Containing) (AACTOOR), EC 1.4.3.21, 1.4.3.4, 1.4.3.6
   ammonioacetone + H2O + O2 → Hydrogen peroxide + methylglyoxal + Ammonium  (cytosol)
   Genes: WP_001094307.1

2. aspartate kinase, irreversible (ASPKi)
   L-aspartate + ATP → 4-Phospho-L-aspartate + ADP  (cytosol)
   Genes: 696865.3.1623.peg or 696865.3.2049.peg or 696865.3.2209.peg

3. aspartate-semialdehyde dehydrogenase (ASAD), EC 1.2.1.11
   L-Aspartate 4-semialdehyde + NADP+ + phosphate ⇌ 4-Phospho-L-aspartate + H+ + NADPH  (cytosol)
   Genes: 696865.3.826_2.peg

4. Choline sulfate sulfohydrolase (CHOLSH), EC 3.1.6.6
   Choline sulfate + H2O → Choline + H+ + sulfate  (cytosol)
   Genes: SEE10_RS29815

5. choline dehydrogenase (CHOLD), EC 1.1.1.-, 1.1.1.1
   Choline + NAD+ → betaine aldehyde + H+ + NADH  (cytosol)
   Genes: WP_000864924.1 or SEE10_RS39975 or SEE10_RS37640 or SEE10_RS43860 or WP_000645184.1 or WP_001708525.1

6. homoserine dehydrogenase (NADH) (HSDx), EC 1.1.1.3
   L-homoserine + NAD+ ⇌ L-Aspartate 4-semialdehyde + H+ + NADH  (cytosol)
   Genes: 696865.3.1623_1.peg or 696865.3.2209_1.peg

7. homoserine dehydrogenase (NADPH) (HSDy), EC 1.1.1.3
   L-homoserine + NADP+ ⇌ L-Aspartate 4-semialdehyde + H+ + NADPH  (cytosol)
   Genes: 696865.3.1623.peg or 696865.3.2209.peg

8. homoserine kinase (HSK), EC 2.7.1.39
   ATP + L-homoserine → ADP + H+ + O-phosphonato-L-homoserine(2-)  (cytosol)
   Genes: 696865.3.3558_6.peg

9. Threonine Synthase (THRS), EC 4.2.3.1
   H2O + O-phosphonato-L-homoserine(2-) → phosphate + L-threonine  (cytosol)
   Genes: 696865.3.3559.peg

10. Threonine aldolase (THRAi)
   L-threonine → Acetaldehyde + Glycine  (cytosol)
   Genes: 696865.3.4756.peg

11. glycine-cleavage complex (GCCa), EC 1.4.4.2
   Glycine + H+ + Lipoylprotein → S-Aminomethyldihydrolipoylprotein + CO2  (cytosol)
   Genes: SEE10_RS27165 or WP_001266937.1

12. glycine cleavage complex (GCCb), EC 2.1.2.10
   S-Aminomethyldihydrolipoylprotein + 5,6,7,8-Tetrahydrofolate → Dihydrolipolprotein + 5,10-Methylenetetrahydrofolate + Ammonium  (cytosol)
   Genes: (SEE10_RS26130 and SEE10_RS27160) or (SEE10_RS36345 or WP_001028590.1)

13. glycine-cleavage complex (GCCc), EC 1.8.1.4
   Dihydrolipolprotein + NAD+ → H+ + Lipoylprotein + NADH  (cytosol)
   Genes: (SEE10_RS27165 and SEE10_RS27160) or (SEE10_RS27160 and unknown genes or WP_000972965.1

14. Glycine Hydroxymethyltransferase, Reversible (GHMT2r), EC 2.1.2.1
   L-serine + 5,6,7,8-Tetrahydrofolate ⇌ Glycine + H2O + 5,10-Methylenetetrahydrofolate  (cytosol)
   Genes: 696865.3.1618.peg or 696865.3.3197.peg

15. glycine C-acetyltransferase irreversible (GLYATi)
   Acetyl-CoA + Glycine → L-2-amino-3-oxobutanoic acid + CoA  (cytosol)
   Genes: 696865.3.3868_4.peg

16. L-threonine dehydrogenase (THRD), EC 1.1.1.103
   NAD+ + L-threonine → L-2-amino-3-oxobutanoic acid + H+ + NADH  (cytosol)
   Genes: 696865.3.3867.peg

17. L-Threonine Deaminase (THRD_L), EC 4.3.1.19
   L-threonine → 2-Oxobutanoate + Ammonium  (cytosol)
   Genes: 696865.3.1504_2.peg or 696865.3.1731_3.peg

18. O-carbamoyl-L-serine ammonia-lyase (decarboxylating; pyruvate-forming) (OCSERAL)
   H2O + H+ + O-Carbamoyl-L-serine ⇌ CO2 + 2 Ammonium + Pyruvate  (cytosol)
   Genes: WP_000626384.1 or WP_000443206.1 or WP_000624273.1

19. Phosphoserine Transaminase (PSERT), EC 2.6.1.52
   3-phosphonatooxypyruvate(3-) + L-glutamate → 2-Oxoglutarate + O-Phospho-L-serine  (cytosol)
   Genes: 696865.3.1023_2.peg

20. Phosphoserine Phosphatase (L-Serine) (PSP_L), EC 3.1.3.3
   H2O + O-Phospho-L-serine → phosphate + L-serine  (cytosol)
   Genes: 696865.3.2231_4.peg or 696865.3.2232_4.peg or 696865.3.2600_4.peg or 696865.3.2601_4.peg

21. d_Serine deaminase (SERD_D), EC 4.3.1.18
   D-serine → Ammonium + Pyruvate  (cytosol)
   Genes: WP_000427986.1 or SEE10_RS25990